Terpenoid backbone biosynthesis in Streptococcus sanguinis ATCC 49296
Subsystem of AGORA2 Streptococcus sanguinis ATCC 49296, a genome-scale metabolic model of Streptococcus sanguinis ATCC 49296, version 2.01. It holds 5 reactions and 4 genes.

- Farnesyl diphosphate + 3 Isopentenyl diphosphate -> all-trans-Hexaprenyl diphosphate + 3 Diphosphate in the cytosol. Hexaprenyl-pyrophosphate-synthase (EC 2.5.1.83), no gene assigned.
- all-trans-Hexaprenyl diphosphate + Isopentenyl diphosphate -> all-trans-Heptaprenyl diphosphate + Diphosphate in the cytosol. trans-hexaprenyltranstransferase (EC 2.5.1.30), no gene assigned.
- all-trans-Heptaprenyl diphosphate + Isopentenyl diphosphate -> all-trans-Octaprenyl diphosphate + Diphosphate in the cytosol. all-trans-Heptaprenyltransferase (EC 2.5.1.90), no gene assigned.
- Dimethylallyl diphosphate + Leachianone G <-> Diphosphate + Sophoraflavanone G in the cytosol. dimethylallyl-diphosphate:leachianone-G 2-dimethylallyltransferase, encoded by WP_000850211.1 or HMPREF8578_RS10890.
- 2-C-methyl-D-erythritol 4-phosphate + CTP + H+ -> 4-(cytidine 5-diphospho)-2-C-methyl-D-erythritol + Diphosphate in the cytosol. 2-C-methyl-D-erythritol 4-phosphate cytidylyltransferase (EC 2.7.7.60), encoded by WP_000638514.1 or HMPREF8578_RS09025.